TRANSPORT, EXTRACELLULAR in an organism or community that the file does not name (part 4 of 6)
Subsystem of reduced_model_S33 (LewisLabUCSD/iCHO3K), a genome-scale metabolic model of an organism or community that the file does not name. It holds 988 reactions and 218 genes.

- l-citrulline [cytosol] + sodium [extracellular space] + l-serine [extracellular space] -> l-serine [cytosol] + sodium [cytosol] + l-citrulline [extracellular space]. Y+LAT2 Utilized transport, encoded by Slc7a6 and Slc3a2.
- l-tryptophan [cytosol] + l-citrulline [extracellular space] -> l-citrulline [cytosol] + l-tryptophan [extracellular space]. Amino Acid-Polyamine-Organocation (APC) TCDB:2.A.3.8.15, encoded by (Slc7a6 or Slc7a9) and Slc3a2.
- l-citrulline [cytosol] + sodium [extracellular space] + l-methionine [extracellular space] -> l-methionine [cytosol] + sodium [cytosol] + l-citrulline [extracellular space]. Y+LAT2 Utilized transport, encoded by Slc7a6 and Slc3a2.
- l-phenylalanine [cytosol] + l-citrulline [extracellular space] -> l-citrulline [cytosol] + l-phenylalanine [extracellular space]. Amino Acid-Polyamine-Organocation (APC) TCDB:2.A.3.8.15, encoded by (Slc7a6 or Slc7a9) and Slc3a2.
- l-citrulline [cytosol] + sodium [extracellular space] + l-tryptophan [extracellular space] -> l-tryptophan [cytosol] + sodium [cytosol] + l-citrulline [extracellular space]. Y+LAT2 Utilized transport, encoded by Slc7a6 and Slc3a2.
- l-tyrosine [cytosol] + l-citrulline [extracellular space] -> l-citrulline [cytosol] + l-tyrosine [extracellular space]. Amino Acid-Polyamine-Organocation (APC) TCDB:2.A.3.8.15, encoded by (Slc7a6 or Slc7a9) and Slc3a2.
- l-citrulline [cytosol] + sodium [extracellular space] + l-phenylalanine [extracellular space] -> l-phenylalanine [cytosol] + sodium [cytosol] + l-citrulline [extracellular space]. Y+LAT2 Utilized transport, encoded by Slc7a6 and Slc3a2.
- l-cysteine [cytosol] + l-citrulline [extracellular space] -> l-citrulline [cytosol] + l-cysteine [extracellular space]. Amino Acid-Polyamine-Organocation (APC) TCDB:2.A.3.8.15, encoded by (Slc7a6 or Slc7a9) and Slc3a2.
- l-citrulline [cytosol] + sodium [extracellular space] + l-tyrosine [extracellular space] -> l-tyrosine [cytosol] + sodium [cytosol] + l-citrulline [extracellular space]. Y+LAT2 Utilized transport, encoded by Slc7a6 and Slc3a2.
- l-leucine [cytosol] + l-citrulline [extracellular space] -> l-citrulline [cytosol] + l-leucine [extracellular space]. Amino Acid-Polyamine-Organocation (APC) TCDB:2.A.3.8.15, encoded by (Slc7a6 or Slc7a9) and Slc3a2.
- l-citrulline [cytosol] + l-cysteine [extracellular space] + sodium [extracellular space] -> l-cysteine [cytosol] + sodium [cytosol] + l-citrulline [extracellular space]. Y+LAT2 Utilized transport, encoded by Slc7a6 and Slc3a2.
- l-proline [cytosol] + l-citrulline [extracellular space] -> l-citrulline [cytosol] + l-proline [extracellular space]. Amino Acid-Polyamine-Organocation (APC) TCDB:2.A.3.8.15, encoded by (Slc7a6 or Slc7a9) and Slc3a2.
- l-citrulline [cytosol] + l-leucine [extracellular space] + sodium [extracellular space] -> l-leucine [cytosol] + sodium [cytosol] + l-citrulline [extracellular space]. Y+LAT2 Utilized transport, encoded by Slc7a6 and Slc3a2.
- l-valine [cytosol] + l-citrulline [extracellular space] -> l-citrulline [cytosol] + l-valine [extracellular space]. Amino Acid-Polyamine-Organocation (APC) TCDB:2.A.3.8.15, encoded by (Slc7a6 or Slc7a9) and Slc3a2.
- l-citrulline [cytosol] + sodium [extracellular space] + l-proline [extracellular space] -> l-proline [cytosol] + sodium [cytosol] + l-citrulline [extracellular space]. Y+LAT2 Utilized transport, encoded by Slc7a6 and Slc3a2.
- l-threonine [cytosol] + l-citrulline [extracellular space] -> l-citrulline [cytosol] + l-threonine [extracellular space]. Amino Acid-Polyamine-Organocation (APC) TCDB:2.A.3.8.15, encoded by (Slc7a6 or Slc7a9) and Slc3a2.
- l-citrulline [cytosol] + sodium [extracellular space] + l-valine [extracellular space] -> l-valine [cytosol] + sodium [cytosol] + l-citrulline [extracellular space]. Y+LAT2 Utilized transport, encoded by Slc7a6 and Slc3a2.
- l-homoserine [cytosol] + l-citrulline [extracellular space] -> l-citrulline [cytosol] + l-homoserine [extracellular space]. Amino Acid-Polyamine-Organocation (APC) TCDB:2.A.3.8.15, encoded by (Slc7a6 or Slc7a9) and Slc3a2.
- l-citrulline [cytosol] + sodium [extracellular space] + l-threonine [extracellular space] -> l-threonine [cytosol] + sodium [cytosol] + l-citrulline [extracellular space]. Y+LAT2 Utilized transport, encoded by Slc7a6 and Slc3a2.
- l-isoleucine [cytosol] + l-citrulline [extracellular space] -> l-citrulline [cytosol] + l-isoleucine [extracellular space]. Amino Acid-Polyamine-Organocation (APC) TCDB:2.A.3.8.15, encoded by (Slc7a6 or Slc7a9) and Slc3a2.
- l-citrulline [cytosol] + sodium [extracellular space] + l-homoserine [extracellular space] -> l-homoserine [cytosol] + sodium [cytosol] + l-citrulline [extracellular space]. Y+LAT2 Utilized transport, encoded by Slc7a6 and Slc3a2.
- l-homoserine [cytosol] + glycine [extracellular space] <-> glycine [cytosol] + l-homoserine [extracellular space]. Amino Acid-Polyamine-Organocation (APC) TCDB:2.A.3.8.1, encoded by Slc7a5.
- proton [extracellular space] + glycine [extracellular space] <-> proton [cytosol] + glycine [cytosol]. glycine reversible transport via proton symport, encoded by LOC100765800 or LOC100766093 or LOC100759799.
- glycine [extracellular space] + 2 sodium [extracellular space] + chloride [extracellular space] <-> glycine [cytosol] + 2 sodium [cytosol] + chloride [cytosol]. glycine reversible transport via sodium and chloride symport (2:1:1), encoded by (Slc6a18 and Cltrn) or (Slc6a18 and Ace2) or Slc6a9.
- ammonium [extracellular space] + chloride [extracellular space] <-> ammonium [cytosol] + chloride [cytosol]. K+-Cl- cotransporter (NH4+), encoded by Slc12a4 or Slc12a7 or Slc12a6 or Slc12a5.
- potassium [extracellular space] + chloride [extracellular space] <-> potassium [cytosol] + chloride [cytosol]. K+-Cl- cotransport, encoded by Slc12a7 or Slc12a5 or Slc12a6 or Slc12a4.
- sulfate [extracellular space] + 2 chloride [cytosol] -> sulfate [cytosol] + 2 chloride [extracellular space]. sulfate transport via chloride countertransport (2:2), encoded by Slc26a1 or Slc26a2 or Slc26a7 or Slc26a8 or Slc26a9 or Slc26a11.
- oxalate [cytosol] + 2 chloride [extracellular space] -> 2 chloride [cytosol] + oxalate [extracellular space]. chloride transport via oxalate countertransport (2:1), encoded by Slc26a6.
- taurine c2h7no3s [extracellular space] + 2 sodium [extracellular space] + chloride [extracellular space] -> 2 sodium [cytosol] + chloride [cytosol] + taurine c2h7no3s [cytosol]. transport of taurine into the intestinal cells by beta transport system, encoded by Slc6a6.
- taurine c2h7no3s [extracellular space] + sodium [extracellular space] + chloride [extracellular space] -> sodium [cytosol] + chloride [cytosol] + taurine c2h7no3s [cytosol]. Neurotransmitter:Sodium Symporter (Nss) Tcdb:2.A.22.3.3, encoded by Slc6a6.
- atp c10h12n5o13p3 [cytosol] + h2o [cytosol] + sulfate [cytosol] -> proton [cytosol] + phosphate [cytosol] + adp c10h12n5o10p2 [cytosol] + sulfate [extracellular space]. Active transport, no gene assigned.
- 2 bicarbonate [cytosol] + sulfate [extracellular space] -> sulfate [cytosol] + 2 bicarbonate [extracellular space]. sulfate transport via bicarbonate countertransport, encoded by Slc26a7 or Slc26a9 or Slc26a2 or Slc26a8 or Slc26a11 or Slc26a1 or Slc26a3 or Slc26a6.
- proton [extracellular space] + 3 sodium [extracellular space] + d-aspartate(1-) [extracellular space] + potassium [cytosol] -> proton [cytosol] + 3 sodium [cytosol] + d-aspartate(1-) [cytosol] + potassium [extracellular space]. D-aspartate transport via Na, H symport and K antiport, encoded by Slc1a6 or Slc1a1 or Slc1a3 or Slc1a2 or Slc1a7.
- atp c10h12n5o13p3 [cytosol] + h2o [cytosol] + 3 sodium [cytosol] + 2 potassium [extracellular space] -> proton [cytosol] + phosphate [cytosol] + adp c10h12n5o10p2 [cytosol] + 3 sodium [extracellular space] + 2 potassium [cytosol]. Na+/K+ exchanging ATPase (EC 3.6.3.9), encoded by (Atp1b1 and Atp1a3) or (Atp1b1 and Atp1a4) or (Atp1b1 and Atp1a2) or (Atp1b1 and Atp1a1) or (Atp1b2 and Atp1a3) or (Atp1b2 and Atp1a4) or (Atp1b2 and Atp1a2) or (Atp1b2 and Atp1a1) or (Atp1b3 and Atp1a3) or (Atp1b3 and Atp1a4) or (Atp1b3 and Atp1a2) or (Atp1b3 and Atp1a1).
- l-glutamine [cytosol] + glycine [extracellular space] <-> glycine [cytosol] + l-glutamine [extracellular space]. Amino Acid-Polyamine-Organocation (APC) TCDB:2.A.3.8.1, encoded by Slc7a5.
- l-cysteine [cytosol] + sodium [extracellular space] + l-glutamine [extracellular space] -> l-glutamine [cytosol] + l-cysteine [extracellular space] + sodium [cytosol]. L-cysteine/L-glutamine Na-dependent exchange (Gln-L in), encoded by Slc1a5.
- l-glutamine [cytosol] + l-cysteine [extracellular space] + sodium [extracellular space] -> l-cysteine [cytosol] + sodium [cytosol] + l-glutamine [extracellular space]. L-cysteine/L-glutamine Na-dependent exchange (Cys-L in), encoded by Slc1a5.
- l-cysteine [cytosol] + sodium [extracellular space] + l-serine [extracellular space] -> l-serine [cytosol] + l-cysteine [extracellular space] + sodium [cytosol]. L-serine/L-cysteine Na-dependent exchange (Ser-L in), encoded by Slc1a5.
- l-serine [cytosol] + l-cysteine [extracellular space] + sodium [extracellular space] -> l-cysteine [cytosol] + sodium [cytosol] + l-serine [extracellular space]. L-serine/L-cysteine Na-dependent exchange (Cys-L in), encoded by Slc1a5.
- l-cysteine [cytosol] + sodium [extracellular space] + l-threonine [extracellular space] -> l-threonine [cytosol] + l-cysteine [extracellular space] + sodium [cytosol]. L-cysteine/L-threonine Na-dependent exchange (Thr-L in), encoded by Slc1a5.
- l-threonine [cytosol] + l-cysteine [extracellular space] + sodium [extracellular space] -> l-cysteine [cytosol] + sodium [cytosol] + l-threonine [extracellular space]. L-cysteine/L-threonine Na-dependent exchange (Cys-L in), encoded by Slc1a5.
- l-cysteine [cytosol] + l-serine [extracellular space] <-> l-serine [cytosol] + l-cysteine [extracellular space]. Amino Acid-Polyamine-Organocation (APC) TCDB:2.A.3.8.1, encoded by Slc7a5.
- l-cysteine [cytosol] + l-tryptophan [extracellular space] <-> l-tryptophan [cytosol] + l-cysteine [extracellular space]. Amino Acid-Polyamine-Organocation (APC) TCDB:2.A.3.8.1, encoded by Slc7a5.
- l-cysteine [cytosol] + l-phenylalanine [extracellular space] <-> l-phenylalanine [cytosol] + l-cysteine [extracellular space]. Amino Acid-Polyamine-Organocation (Apc) Tcdb:2.A.3.8.1, encoded by Slc7a5.
- l-cysteine [cytosol] + l-tyrosine [extracellular space] <-> l-tyrosine [cytosol] + l-cysteine [extracellular space]. Amino Acid-Polyamine-Organocation (APC) TCDB:2.A.3.8.1, encoded by Slc7a5.
- l-leucine [cytosol] + l-cysteine [extracellular space] <-> l-cysteine [cytosol] + l-leucine [extracellular space]. Amino Acid-Polyamine-Organocation (APC) TCDB:2.A.3.8.1, encoded by Slc7a5 and Slc3a2.
- l-proline [cytosol] + l-cysteine [extracellular space] <-> l-cysteine [cytosol] + l-proline [extracellular space]. Amino Acid-Polyamine-Organocation (APC) TCDB:2.A.3.8.1, encoded by Slc7a5 and Slc3a2.
- l-valine [cytosol] + l-cysteine [extracellular space] <-> l-cysteine [cytosol] + l-valine [extracellular space]. Amino Acid-Polyamine-Organocation (APC) TCDB:2.A.3.8.1, encoded by Slc7a5 and Slc3a2.
- l-threonine [cytosol] + l-cysteine [extracellular space] <-> l-cysteine [cytosol] + l-threonine [extracellular space]. Amino Acid-Polyamine-Organocation (APC) TCDB:2.A.3.8.1, encoded by Slc7a5 and Slc3a2.
- l-homoserine [cytosol] + l-cysteine [extracellular space] <-> l-cysteine [cytosol] + l-homoserine [extracellular space]. Amino Acid-Polyamine-Organocation (APC) TCDB:2.A.3.8.1, encoded by Slc7a5 and Slc3a2.
- l-isoleucine [cytosol] + l-cysteine [extracellular space] <-> l-cysteine [cytosol] + l-isoleucine [extracellular space]. Amino Acid-Polyamine-Organocation (APC) TCDB:2.A.3.8.1, encoded by Slc7a5 and Slc3a2.
- l-cysteine [cytosol] + glycine [extracellular space] + sodium [extracellular space] -> glycine [cytosol] + l-cysteine [extracellular space] + sodium [cytosol]. Y+LAT2 Utilized transport, encoded by Slc7a6 and Slc3a2.
- glycine [cytosol] + l-cysteine [extracellular space] + sodium [extracellular space] -> l-cysteine [cytosol] + glycine [extracellular space] + sodium [cytosol]. Y+LAT2 Utilized transport, encoded by Slc7a6 and Slc3a2.
- l-cysteine [cytosol] + sodium [extracellular space] + l-methionine [extracellular space] -> l-methionine [cytosol] + l-cysteine [extracellular space] + sodium [cytosol]. Y+LAT2 Utilized transport, encoded by Slc7a6 and Slc3a2.
- l-methionine [cytosol] + l-cysteine [extracellular space] + sodium [extracellular space] -> l-cysteine [cytosol] + sodium [cytosol] + l-methionine [extracellular space]. Y+LAT2 Utilized transport, encoded by Slc7a6 and Slc3a2.
- l-cysteine [cytosol] + sodium [extracellular space] + l-tryptophan [extracellular space] -> l-tryptophan [cytosol] + l-cysteine [extracellular space] + sodium [cytosol]. Y+LAT2 Utilized transport, encoded by Slc7a6 and Slc3a2.
- l-tryptophan [cytosol] + l-cysteine [extracellular space] + sodium [extracellular space] -> l-cysteine [cytosol] + sodium [cytosol] + l-tryptophan [extracellular space]. Y+LAT2 Utilized transport, encoded by Slc7a6 and Slc3a2.
- l-cysteine [cytosol] + sodium [extracellular space] + l-phenylalanine [extracellular space] -> l-phenylalanine [cytosol] + l-cysteine [extracellular space] + sodium [cytosol]. Y+LAT2 Utilized transport, encoded by Slc7a6 and Slc3a2.
- l-phenylalanine [cytosol] + l-cysteine [extracellular space] + sodium [extracellular space] -> l-cysteine [cytosol] + sodium [cytosol] + l-phenylalanine [extracellular space]. Y+LAT2 Utilized transport, encoded by Slc7a6 and Slc3a2.
- l-cysteine [cytosol] + sodium [extracellular space] + l-tyrosine [extracellular space] -> l-tyrosine [cytosol] + l-cysteine [extracellular space] + sodium [cytosol]. Y+LAT2 Utilized transport, encoded by Slc7a6 and Slc3a2.
- l-tyrosine [cytosol] + l-cysteine [extracellular space] + sodium [extracellular space] -> l-cysteine [cytosol] + sodium [cytosol] + l-tyrosine [extracellular space]. Y+LAT2 Utilized transport, encoded by Slc7a6 and Slc3a2.
- l-cysteine [cytosol] + l-leucine [extracellular space] + sodium [extracellular space] -> l-leucine [cytosol] + l-cysteine [extracellular space] + sodium [cytosol]. Y+LAT2 Utilized transport, encoded by Slc7a6 and Slc3a2.
- l-leucine [cytosol] + l-cysteine [extracellular space] + sodium [extracellular space] -> l-cysteine [cytosol] + l-leucine [extracellular space] + sodium [cytosol]. Y+LAT2 Utilized transport, encoded by Slc7a6 and Slc3a2.
- l-cysteine [cytosol] + sodium [extracellular space] + l-proline [extracellular space] -> l-proline [cytosol] + l-cysteine [extracellular space] + sodium [cytosol]. Y+LAT2 Utilized transport, encoded by Slc7a6 and Slc3a2.
- l-proline [cytosol] + l-cysteine [extracellular space] + sodium [extracellular space] -> l-cysteine [cytosol] + sodium [cytosol] + l-proline [extracellular space]. Y+LAT2 Utilized transport, encoded by Slc7a6 and Slc3a2.
- l-cysteine [cytosol] + sodium [extracellular space] + l-valine [extracellular space] -> l-valine [cytosol] + l-cysteine [extracellular space] + sodium [cytosol]. Y+LAT2 Utilized transport, encoded by Slc7a6 and Slc3a2.
- l-valine [cytosol] + l-cysteine [extracellular space] + sodium [extracellular space] -> l-cysteine [cytosol] + sodium [cytosol] + l-valine [extracellular space]. Y+LAT2 Utilized transport, encoded by Slc7a6 and Slc3a2.
- l-cysteine [cytosol] + sodium [extracellular space] + l-homoserine [extracellular space] -> l-homoserine [cytosol] + l-cysteine [extracellular space] + sodium [cytosol]. Y+LAT2 Utilized transport, encoded by Slc7a6 and Slc3a2.
- l-homoserine [cytosol] + l-cysteine [extracellular space] + sodium [extracellular space] -> l-cysteine [cytosol] + sodium [cytosol] + l-homoserine [extracellular space]. Y+LAT2 Utilized transport, encoded by Slc7a6 and Slc3a2.
- l-cysteine [cytosol] + sodium [extracellular space] + l-isoleucine [extracellular space] -> l-isoleucine [cytosol] + l-cysteine [extracellular space] + sodium [cytosol]. Y+LAT2 Utilized transport, encoded by Slc7a6 and Slc3a2.
- l-isoleucine [cytosol] + l-cysteine [extracellular space] + sodium [extracellular space] -> l-cysteine [cytosol] + sodium [cytosol] + l-isoleucine [extracellular space]. Y+LAT2 Utilized transport, encoded by Slc7a6 and Slc3a2.
- l-cysteine [cytosol] + l-lysinium(1+) [extracellular space] -> l-lysinium(1+) [cytosol] + l-cysteine [extracellular space]. Amino Acid-Polyamine-Organocation (APC) TCDB:2.A.3.8.15, encoded by (Slc7a6 or Slc7a9) and Slc3a2.
- l-lysinium(1+) [cytosol] + l-cysteine [extracellular space] + sodium [extracellular space] -> l-cysteine [cytosol] + sodium [cytosol] + l-lysinium(1+) [extracellular space]. Y+LAT2 Utilized transport, encoded by Slc7a6 and Slc3a2.
- ornithine [extracellular space] + l-cysteine [cytosol] -> ornithine [cytosol] + l-cysteine [extracellular space]. Amino Acid-Polyamine-Organocation (APC) TCDB:2.A.3.8.15, encoded by (Slc7a6 or Slc7a9) and Slc3a2.
- ornithine [cytosol] + l-cysteine [extracellular space] + sodium [extracellular space] -> ornithine [extracellular space] + l-cysteine [cytosol] + sodium [cytosol]. Y+LAT2 Utilized transport, encoded by Slc7a6 and Slc3a2.
- l-cysteine [cytosol] + l-histidine [extracellular space] -> l-histidine [cytosol] + l-cysteine [extracellular space]. Amino Acid-Polyamine-Organocation (APC) TCDB:2.A.3.8.15, encoded by (Slc7a6 or Slc7a9) and Slc3a2.
- l-histidine [cytosol] + l-cysteine [extracellular space] + sodium [extracellular space] -> l-cysteine [cytosol] + sodium [cytosol] + l-histidine [extracellular space]. Y+LAT2 Utilized transport, encoded by Slc7a6 and Slc3a2.
- ornithine [extracellular space] + l-histidine [cytosol] <-> ornithine [cytosol] + l-histidine [extracellular space]. Y+LAT2 Utilized transport, encoded by Slc7a6 and Slc3a2.
- glycine [cytosol] + l-histidine [extracellular space] -> l-histidine [cytosol] + glycine [extracellular space]. Amino Acid-Polyamine-Organocation (APC) TCDB:2.A.3.8.15, encoded by (Slc7a6 or Slc7a9) and Slc3a2.
- glycine [extracellular space] + sodium [extracellular space] -> glycine [cytosol] + sodium [cytosol]. glycine transport via sodium symport, encoded by Slc38a1 or Slc38a2 or Slc38a4.
- l-methionine [cytosol] + glycine [extracellular space] <-> glycine [cytosol] + l-methionine [extracellular space]. Amino Acid-Polyamine-Organocation (APC) TCDB:2.A.3.8.1, encoded by Slc7a5.
- l-tryptophan [cytosol] + glycine [extracellular space] <-> glycine [cytosol] + l-tryptophan [extracellular space]. Amino Acid-Polyamine-Organocation (APC) TCDB:2.A.3.8.1, encoded by Slc7a5.
- l-tyrosine [cytosol] + glycine [extracellular space] <-> glycine [cytosol] + l-tyrosine [extracellular space]. Amino Acid-Polyamine-Organocation (APC) TCDB:2.A.3.8.1, encoded by Slc7a5.
- l-leucine [cytosol] + glycine [extracellular space] <-> glycine [cytosol] + l-leucine [extracellular space]. Amino Acid-Polyamine-Organocation (APC) TCDB:2.A.3.8.1, encoded by Slc7a5.
- l-proline [cytosol] + glycine [extracellular space] <-> glycine [cytosol] + l-proline [extracellular space]. Amino Acid-Polyamine-Organocation (APC) TCDB:2.A.3.8.1, encoded by Slc7a5.
- l-valine [cytosol] + glycine [extracellular space] <-> glycine [cytosol] + l-valine [extracellular space]. Amino Acid-Polyamine-Organocation (APC) TCDB:2.A.3.8.1, encoded by Slc7a5.
- l-isoleucine [cytosol] + glycine [extracellular space] <-> glycine [cytosol] + l-isoleucine [extracellular space]. Amino Acid-Polyamine-Organocation (APC) TCDB:2.A.3.8.1, encoded by Slc7a5.
- glycine [cytosol] + sodium [extracellular space] + l-glutamine [extracellular space] -> l-glutamine [cytosol] + glycine [extracellular space] + sodium [cytosol]. Y+LAT2 Utilized transport, encoded by Slc7a6 and Slc3a2.
- l-glutamine [cytosol] + sodium [extracellular space] + l-serine [extracellular space] -> l-serine [cytosol] + sodium [cytosol] + l-glutamine [extracellular space]. L-serine/L-glutamine Na-dependent exchange (Ser-L in), encoded by Slc1a5.
- l-serine [cytosol] + sodium [extracellular space] + l-glutamine [extracellular space] -> l-glutamine [cytosol] + sodium [cytosol] + l-serine [extracellular space]. L-serine/L-glutamine Na-dependent exchange (Gln-L in), encoded by Slc1a5.
- l-glutamine [cytosol] + sodium [extracellular space] + l-threonine [extracellular space] -> l-threonine [cytosol] + sodium [cytosol] + l-glutamine [extracellular space]. L-threonine/L-glutamine Na-dependent exchange (Thr-L in), encoded by Slc1a5.
- sodium [extracellular space] + l-glutamine [extracellular space] -> l-glutamine [cytosol] + sodium [cytosol]. L-glutamine transport via sodium symport, encoded by Slc38a1 or Slc38a2 or Slc38a4.
- l-methionine [cytosol] + l-glutamine [extracellular space] <-> l-glutamine [cytosol] + l-methionine [extracellular space]. Amino Acid-Polyamine-Organocation (APC) TCDB:2.A.3.8.1, encoded by Slc7a5.
- l-tryptophan [cytosol] + l-glutamine [extracellular space] <-> l-glutamine [cytosol] + l-tryptophan [extracellular space]. Amino Acid-Polyamine-Organocation (APC) TCDB:2.A.3.8.1, encoded by Slc7a5.
- l-tyrosine [cytosol] + l-glutamine [extracellular space] <-> l-glutamine [cytosol] + l-tyrosine [extracellular space]. Amino Acid-Polyamine-Organocation (APC) TCDB:2.A.3.8.1, encoded by Slc7a5.
- l-leucine [cytosol] + l-glutamine [extracellular space] <-> l-glutamine [cytosol] + l-leucine [extracellular space]. Amino Acid-Polyamine-Organocation (APC) TCDB:2.A.3.8.1, encoded by Slc7a5.
- l-proline [cytosol] + l-glutamine [extracellular space] <-> l-glutamine [cytosol] + l-proline [extracellular space]. Amino Acid-Polyamine-Organocation (APC) TCDB:2.A.3.8.1, encoded by Slc7a5.
- l-valine [cytosol] + l-glutamine [extracellular space] <-> l-glutamine [cytosol] + l-valine [extracellular space]. Amino Acid-Polyamine-Organocation (APC) TCDB:2.A.3.8.1, encoded by Slc7a5.
- l-homoserine [cytosol] + l-glutamine [extracellular space] <-> l-glutamine [cytosol] + l-homoserine [extracellular space]. Amino Acid-Polyamine-Organocation (APC) TCDB:2.A.3.8.1, encoded by Slc7a5.
- l-isoleucine [cytosol] + l-glutamine [extracellular space] <-> l-glutamine [cytosol] + l-isoleucine [extracellular space]. Amino Acid-Polyamine-Organocation (APC) TCDB:2.A.3.8.1, encoded by Slc7a5.
- l-glutamine [cytosol] + glycine [extracellular space] + sodium [extracellular space] -> glycine [cytosol] + sodium [cytosol] + l-glutamine [extracellular space]. Y+LAT2 Utilized transport, encoded by Slc7a6 and Slc3a2.
- l-threonine [cytosol] + sodium [extracellular space] + l-glutamine [extracellular space] -> l-glutamine [cytosol] + sodium [cytosol] + l-threonine [extracellular space]. L-threonine/L-glutamine Na-dependent exchange (Gln-L in), encoded by Slc1a5.
- l-glutamine [cytosol] + sodium [extracellular space] + l-methionine [extracellular space] -> l-methionine [cytosol] + sodium [cytosol] + l-glutamine [extracellular space]. Y+LAT2 Utilized transport, encoded by Slc7a6 and Slc3a2.
- l-methionine [cytosol] + sodium [extracellular space] + l-glutamine [extracellular space] -> l-glutamine [cytosol] + sodium [cytosol] + l-methionine [extracellular space]. Y+LAT2 Utilized transport, encoded by Slc7a6 and Slc3a2.
- l-glutamine [cytosol] + sodium [extracellular space] + l-tryptophan [extracellular space] -> l-tryptophan [cytosol] + sodium [cytosol] + l-glutamine [extracellular space]. Y+LAT2 Utilized transport, encoded by Slc7a6 and Slc3a2.
- l-tryptophan [cytosol] + sodium [extracellular space] + l-glutamine [extracellular space] -> l-glutamine [cytosol] + sodium [cytosol] + l-tryptophan [extracellular space]. Y+LAT2 Utilized transport, encoded by Slc7a6 and Slc3a2.
- l-glutamine [cytosol] + sodium [extracellular space] + l-phenylalanine [extracellular space] -> l-phenylalanine [cytosol] + sodium [cytosol] + l-glutamine [extracellular space]. Y+LAT2 Utilized transport, encoded by Slc7a6 and Slc3a2.
- l-phenylalanine [cytosol] + sodium [extracellular space] + l-glutamine [extracellular space] -> l-glutamine [cytosol] + sodium [cytosol] + l-phenylalanine [extracellular space]. Y+LAT2 Utilized transport, encoded by Slc7a6 and Slc3a2.
- l-glutamine [cytosol] + sodium [extracellular space] + l-tyrosine [extracellular space] -> l-tyrosine [cytosol] + sodium [cytosol] + l-glutamine [extracellular space]. Y+LAT2 Utilized transport, encoded by Slc7a6 and Slc3a2.
- l-tyrosine [cytosol] + sodium [extracellular space] + l-glutamine [extracellular space] -> l-glutamine [cytosol] + sodium [cytosol] + l-tyrosine [extracellular space]. Y+LAT2 Utilized transport, encoded by Slc7a6 and Slc3a2.
- l-glutamine [cytosol] + l-leucine [extracellular space] + sodium [extracellular space] -> l-leucine [cytosol] + sodium [cytosol] + l-glutamine [extracellular space]. Y+LAT2 Utilized transport, encoded by Slc7a6 and Slc3a2.
- l-leucine [cytosol] + sodium [extracellular space] + l-glutamine [extracellular space] -> l-glutamine [cytosol] + l-leucine [extracellular space] + sodium [cytosol]. Y+LAT2 Utilized transport, encoded by Slc7a6 and Slc3a2.
- l-glutamine [cytosol] + sodium [extracellular space] + l-proline [extracellular space] -> l-proline [cytosol] + sodium [cytosol] + l-glutamine [extracellular space]. Y+LAT2 Utilized transport, encoded by Slc7a6 and Slc3a2.
- l-proline [cytosol] + sodium [extracellular space] + l-glutamine [extracellular space] -> l-glutamine [cytosol] + sodium [cytosol] + l-proline [extracellular space]. Y+LAT2 Utilized transport, encoded by Slc7a6 and Slc3a2.
- l-glutamine [cytosol] + sodium [extracellular space] + l-valine [extracellular space] -> l-valine [cytosol] + sodium [cytosol] + l-glutamine [extracellular space]. Y+LAT2 Utilized transport, encoded by Slc7a6 and Slc3a2.
- l-valine [cytosol] + sodium [extracellular space] + l-glutamine [extracellular space] -> l-glutamine [cytosol] + sodium [cytosol] + l-valine [extracellular space]. Y+LAT2 Utilized transport, encoded by Slc7a6 and Slc3a2.
- l-glutamine [cytosol] + sodium [extracellular space] + l-homoserine [extracellular space] -> l-homoserine [cytosol] + sodium [cytosol] + l-glutamine [extracellular space]. Y+LAT2 Utilized transport, encoded by Slc7a6 and Slc3a2.
- l-homoserine [cytosol] + sodium [extracellular space] + l-glutamine [extracellular space] -> l-glutamine [cytosol] + sodium [cytosol] + l-homoserine [extracellular space]. Y+LAT2 Utilized transport, encoded by Slc7a6 and Slc3a2.
- l-glutamine [cytosol] + sodium [extracellular space] + l-isoleucine [extracellular space] -> l-isoleucine [cytosol] + sodium [cytosol] + l-glutamine [extracellular space]. Y+LAT2 Utilized transport, encoded by Slc7a6 and Slc3a2.
- l-isoleucine [cytosol] + sodium [extracellular space] + l-glutamine [extracellular space] -> l-glutamine [cytosol] + sodium [cytosol] + l-isoleucine [extracellular space]. Y+LAT2 Utilized transport, encoded by Slc7a6 and Slc3a2.
- l-glutamine [cytosol] + l-lysinium(1+) [extracellular space] -> l-lysinium(1+) [cytosol] + l-glutamine [extracellular space]. Amino Acid-Polyamine-Organocation (APC) TCDB:2.A.3.8.15, encoded by (Slc7a6 or Slc7a9) and Slc3a2.
- l-lysinium(1+) [cytosol] + sodium [extracellular space] + l-glutamine [extracellular space] -> l-glutamine [cytosol] + sodium [cytosol] + l-lysinium(1+) [extracellular space]. Y+LAT2 Utilized transport, encoded by Slc7a6 and Slc3a2.
- l-glutamine [cytosol] + ornithine [extracellular space] -> ornithine [cytosol] + l-glutamine [extracellular space]. Amino Acid-Polyamine-Organocation (APC) TCDB:2.A.3.8.15, encoded by (Slc7a6 or Slc7a9) and Slc3a2.
- ornithine [cytosol] + sodium [extracellular space] + l-glutamine [extracellular space] -> l-glutamine [cytosol] + ornithine [extracellular space] + sodium [cytosol]. Y+LAT2 Utilized transport, encoded by Slc7a6 and Slc3a2.
- l-glutamine [cytosol] + l-histidine [extracellular space] -> l-histidine [cytosol] + l-glutamine [extracellular space]. Amino Acid-Polyamine-Organocation (APC) TCDB:2.A.3.8.15, encoded by (Slc7a6 or Slc7a9) and Slc3a2.
- l-histidine [cytosol] + sodium [extracellular space] + l-glutamine [extracellular space] -> l-glutamine [cytosol] + sodium [cytosol] + l-histidine [extracellular space]. Y+LAT2 Utilized transport, encoded by Slc7a6 and Slc3a2.
- l-serine [cytosol] + l-histidine [extracellular space] -> l-histidine [cytosol] + l-serine [extracellular space]. Amino Acid-Polyamine-Organocation (APC) TCDB:2.A.3.8.15, encoded by (Slc7a6 or Slc7a9) and Slc3a2.
- l-histidine [cytosol] + glycine [extracellular space] + sodium [extracellular space] -> glycine [cytosol] + sodium [cytosol] + l-histidine [extracellular space]. Y+LAT2 Utilized transport, encoded by Slc7a6 and Slc3a2.
- glycine [cytosol] + sodium [extracellular space] + l-serine [extracellular space] -> l-serine [cytosol] + glycine [extracellular space] + sodium [cytosol]. Y+LAT2 Utilized transport, encoded by Slc7a6 and Slc3a2.
- l-serine [cytosol] + glycine [extracellular space] + sodium [extracellular space] -> glycine [cytosol] + sodium [cytosol] + l-serine [extracellular space]. Y+LAT2 Utilized transport, encoded by Slc7a6 and Slc3a2.
- glycine [cytosol] + sodium [extracellular space] + l-methionine [extracellular space] -> l-methionine [cytosol] + glycine [extracellular space] + sodium [cytosol]. Y+LAT2 Utilized transport, encoded by Slc7a6 and Slc3a2.
- l-methionine [cytosol] + glycine [extracellular space] + sodium [extracellular space] -> glycine [cytosol] + sodium [cytosol] + l-methionine [extracellular space]. Y+LAT2 Utilized transport, encoded by Slc7a6 and Slc3a2.
- glycine [cytosol] + sodium [extracellular space] + l-tryptophan [extracellular space] -> l-tryptophan [cytosol] + glycine [extracellular space] + sodium [cytosol]. Y+LAT2 Utilized transport, encoded by Slc7a6 and Slc3a2.
- l-tryptophan [cytosol] + glycine [extracellular space] + sodium [extracellular space] -> glycine [cytosol] + sodium [cytosol] + l-tryptophan [extracellular space]. Y+LAT2 Utilized transport, encoded by Slc7a6 and Slc3a2.
- glycine [cytosol] + sodium [extracellular space] + l-phenylalanine [extracellular space] -> l-phenylalanine [cytosol] + glycine [extracellular space] + sodium [cytosol]. Y+LAT2 Utilized transport, encoded by Slc7a6 and Slc3a2.
- l-phenylalanine [cytosol] + glycine [extracellular space] + sodium [extracellular space] -> glycine [cytosol] + sodium [cytosol] + l-phenylalanine [extracellular space]. Y+LAT2 Utilized transport, encoded by Slc7a6 and Slc3a2.
- glycine [cytosol] + sodium [extracellular space] + l-tyrosine [extracellular space] -> l-tyrosine [cytosol] + glycine [extracellular space] + sodium [cytosol]. Y+LAT2 Utilized transport, encoded by Slc7a6 and Slc3a2.
- l-tyrosine [cytosol] + glycine [extracellular space] + sodium [extracellular space] -> glycine [cytosol] + sodium [cytosol] + l-tyrosine [extracellular space]. Y+LAT2 Utilized transport, encoded by Slc7a6 and Slc3a2.
- glycine [cytosol] + l-leucine [extracellular space] + sodium [extracellular space] -> l-leucine [cytosol] + glycine [extracellular space] + sodium [cytosol]. Y+LAT2 Utilized transport, encoded by Slc7a6 and Slc3a2.
- l-leucine [cytosol] + glycine [extracellular space] + sodium [extracellular space] -> glycine [cytosol] + l-leucine [extracellular space] + sodium [cytosol]. Y+LAT2 Utilized transport, encoded by Slc7a6 and Slc3a2.
- glycine [cytosol] + sodium [extracellular space] + l-proline [extracellular space] -> l-proline [cytosol] + glycine [extracellular space] + sodium [cytosol]. Y+LAT2 Utilized transport, encoded by Slc7a6 and Slc3a2.
- l-proline [cytosol] + glycine [extracellular space] + sodium [extracellular space] -> glycine [cytosol] + sodium [cytosol] + l-proline [extracellular space]. Y+LAT2 Utilized transport, encoded by Slc7a6 and Slc3a2.
- glycine [cytosol] + sodium [extracellular space] + l-valine [extracellular space] -> l-valine [cytosol] + glycine [extracellular space] + sodium [cytosol]. Y+LAT2 Utilized transport, encoded by Slc7a6 and Slc3a2.
- l-valine [cytosol] + glycine [extracellular space] + sodium [extracellular space] -> glycine [cytosol] + sodium [cytosol] + l-valine [extracellular space]. Y+LAT2 Utilized transport, encoded by Slc7a6 and Slc3a2.
- glycine [cytosol] + sodium [extracellular space] + l-threonine [extracellular space] -> l-threonine [cytosol] + glycine [extracellular space] + sodium [cytosol]. Y+LAT2 Utilized transport, encoded by Slc7a6 and Slc3a2.
- l-threonine [cytosol] + glycine [extracellular space] + sodium [extracellular space] -> glycine [cytosol] + sodium [cytosol] + l-threonine [extracellular space]. Y+LAT2 Utilized transport, encoded by Slc7a6 and Slc3a2.
- glycine [cytosol] + sodium [extracellular space] + l-homoserine [extracellular space] -> l-homoserine [cytosol] + glycine [extracellular space] + sodium [cytosol]. Y+LAT2 Utilized transport, encoded by Slc7a6 and Slc3a2.
- l-homoserine [cytosol] + glycine [extracellular space] + sodium [extracellular space] -> glycine [cytosol] + sodium [cytosol] + l-homoserine [extracellular space]. Y+LAT2 Utilized transport, encoded by Slc7a6 and Slc3a2.
- glycine [cytosol] + sodium [extracellular space] + l-isoleucine [extracellular space] -> l-isoleucine [cytosol] + glycine [extracellular space] + sodium [cytosol]. Y+LAT2 Utilized transport, encoded by Slc7a6 and Slc3a2.
- l-isoleucine [cytosol] + glycine [extracellular space] + sodium [extracellular space] -> glycine [cytosol] + sodium [cytosol] + l-isoleucine [extracellular space]. Y+LAT2 Utilized transport, encoded by Slc7a6 and Slc3a2.
- glycine [cytosol] + l-lysinium(1+) [extracellular space] -> l-lysinium(1+) [cytosol] + glycine [extracellular space]. Amino Acid-Polyamine-Organocation (APC) TCDB:2.A.3.8.15, encoded by Slc7a6 and Slc3a2.
- l-lysinium(1+) [cytosol] + glycine [extracellular space] + sodium [extracellular space] -> glycine [cytosol] + sodium [cytosol] + l-lysinium(1+) [extracellular space]. Y+LAT2 Utilized transport, encoded by Slc7a6 and Slc3a2.
- ornithine [extracellular space] + glycine [cytosol] -> ornithine [cytosol] + glycine [extracellular space]. Amino Acid-Polyamine-Organocation (APC) TCDB:2.A.3.8.15, encoded by (Slc7a6 or Slc7a9) and Slc3a2.
- ornithine [cytosol] + glycine [extracellular space] + sodium [extracellular space] -> ornithine [extracellular space] + glycine [cytosol] + sodium [cytosol]. Y+LAT2 Utilized transport, encoded by Slc7a6 and Slc3a2.
- ornithine [extracellular space] <-> ornithine [cytosol]. ornithine transport via diffusion, encoded by Slc7a1 or Slc7a2 or Slc7a3.
- ornithine [cytosol] + l-lysinium(1+) [extracellular space] <-> ornithine [extracellular space] + l-lysinium(1+) [cytosol]. Y+LAT2 Utilized transport, encoded by Slc7a6 and Slc3a2.
- l-lysinium(1+) [cytosol] + sodium [extracellular space] + l-methionine [extracellular space] -> l-methionine [cytosol] + sodium [cytosol] + l-lysinium(1+) [extracellular space]. Y+LAT2 Utilized transport, encoded by Slc7a6 and Slc3a2.
- l-serine [cytosol] + l-lysinium(1+) [extracellular space] -> l-lysinium(1+) [cytosol] + l-serine [extracellular space]. Amino Acid-Polyamine-Organocation (APC) TCDB:2.A.3.8.15, encoded by (Slc7a6 or Slc7a9) and Slc3a2.
- l-lysinium(1+) [cytosol] + sodium [extracellular space] + l-tryptophan [extracellular space] -> l-tryptophan [cytosol] + sodium [cytosol] + l-lysinium(1+) [extracellular space]. Y+LAT2 Utilized transport, encoded by Slc7a6 and Slc3a2.
- l-methionine [cytosol] + l-lysinium(1+) [extracellular space] -> l-lysinium(1+) [cytosol] + l-methionine [extracellular space]. Amino Acid-Polyamine-Organocation (APC) TCDB:2.A.3.8.15, encoded by (Slc7a6 or Slc7a9) and Slc3a2.
- l-lysinium(1+) [cytosol] + sodium [extracellular space] + l-phenylalanine [extracellular space] -> l-phenylalanine [cytosol] + sodium [cytosol] + l-lysinium(1+) [extracellular space]. Y+LAT2 Utilized transport, encoded by Slc7a6 and Slc3a2.
- l-tryptophan [cytosol] + l-lysinium(1+) [extracellular space] -> l-lysinium(1+) [cytosol] + l-tryptophan [extracellular space]. Amino Acid-Polyamine-Organocation (APC) TCDB:2.A.3.8.15, encoded by (Slc7a6 or Slc7a9) and Slc3a2.
- l-lysinium(1+) [cytosol] + sodium [extracellular space] + l-tyrosine [extracellular space] -> l-tyrosine [cytosol] + sodium [cytosol] + l-lysinium(1+) [extracellular space]. Y+LAT2 Utilized transport, encoded by Slc7a6 and Slc3a2.
- l-phenylalanine [cytosol] + l-lysinium(1+) [extracellular space] -> l-lysinium(1+) [cytosol] + l-phenylalanine [extracellular space]. Amino Acid-Polyamine-Organocation (APC) TCDB:2.A.3.8.15, encoded by (Slc7a6 or Slc7a9) and Slc3a2.
- l-lysinium(1+) [cytosol] + sodium [extracellular space] + l-proline [extracellular space] -> l-proline [cytosol] + sodium [cytosol] + l-lysinium(1+) [extracellular space]. Y+LAT2 Utilized transport, encoded by Slc7a6 and Slc3a2.
- l-tyrosine [cytosol] + l-lysinium(1+) [extracellular space] -> l-lysinium(1+) [cytosol] + l-tyrosine [extracellular space]. Amino Acid-Polyamine-Organocation (APC) TCDB:2.A.3.8.15, encoded by (Slc7a6 or Slc7a9) and Slc3a2.